output (mishakula-group/BioEMMA_article): pyruvate fermentation to butanoate
Organism: an organism or community that the file does not name
45 reactions and 11 genes.

reaction | equation | compartment | EC | gene rule | PMID
rxn00598_c0: Succinyl-CoA:acetyl-CoA C-acyltransferase | CoA + 3-Oxoadipyl-CoA -> Acetyl-CoA + Succinyl-CoA | cytosol | 2.3.1.16, 2.3.1.9 | BJKHBEAE_00895 or BJKHBEAE_00962 or BJKHBEAE_01083 or BJKHBEAE_03118 or BJKHBEAE_04013 | -
rxn00178_c0: Acetyl-CoA:acetyl-CoA C-acetyltransferase | 2 Acetyl-CoA <-> CoA + Acetoacetyl-CoA | cytosol | 2.3.1.16, 2.3.1.9 | BJKHBEAE_00895 or BJKHBEAE_00962 or BJKHBEAE_01083 or BJKHBEAE_03118 or BJKHBEAE_04013 | -
rxn01451_c0: (S)-3-Hydroxybutanoyl-CoA:NAD+ oxidoreductase | NAD + (S)-3-Hydroxybutyryl-CoA <-> H+ + NADH + Acetoacetyl-CoA | cytosol | 1.1.1.35 | BJKHBEAE_00963 or BJKHBEAE_03119 or BJKHBEAE_04011 | -
rxn00676_c0: acetyl-CoA:propanoyl-CoA 2-C-acetyltransferase | Acetyl-CoA + Propionyl-CoA <-> CoA + 2-Methylacetoacetyl-CoA | cytosol | 2.3.1.16, 2.3.1.9 | BJKHBEAE_00895 or BJKHBEAE_00962 or BJKHBEAE_01083 or BJKHBEAE_03118 or BJKHBEAE_04013 | -
rxn00874_c0: butanoyl-CoA:acetyl-CoA C-butanoyltransferase | Acetyl-CoA + Butyryl-CoA <-> CoA + 3-Oxohexanoyl-CoA | cytosol | 2.3.1.16, 2.3.1.9 | BJKHBEAE_00895 or BJKHBEAE_00962 or BJKHBEAE_01083 or BJKHBEAE_03118 or BJKHBEAE_04013 | -
rxn03249_c0: (S)-Hydroxyhexanoyl-CoA:NAD+ oxidoreductase | NAD + (S)-Hydroxyhexanoyl-CoA <-> H+ + NADH + 3-Oxohexanoyl-CoA | cytosol | 1.1.1.35 | BJKHBEAE_00963 or BJKHBEAE_03119 or BJKHBEAE_04011 | -
rxn02680_c0: Octanoyl-CoA:acetyl-CoA C-acyltransferase | Acetyl-CoA + Octanoyl-CoA <-> CoA + 3-Oxodecanoyl-CoA | cytosol | 2.3.1.16, 2.3.1.9 | BJKHBEAE_00895 or BJKHBEAE_00962 or BJKHBEAE_01083 or BJKHBEAE_03118 or BJKHBEAE_04013 | -
rxn03244_c0: (S)-Hydroxydecanoyl-CoA:NAD+ oxidoreductase | NAD + (S)-Hydroxydecanoyl-CoA <-> H+ + NADH + 3-Oxodecanoyl-CoA | cytosol | 1.1.1.35 | BJKHBEAE_00963 or BJKHBEAE_03119 or BJKHBEAE_04011 | -
rxn02804_c0: myristoyl-CoA:acetylCoA C-myristoyltransferase | Acetyl-CoA + Myristoyl-CoA <-> CoA + 3-Oxopalmitoyl-CoA | cytosol | 2.3.1.16, 2.3.1.9 | BJKHBEAE_00895 or BJKHBEAE_00962 or BJKHBEAE_01083 or BJKHBEAE_03118 or BJKHBEAE_04013 | -
rxn03239_c0: (S)-3-Hydroxyhexadecanoyl-CoA:NAD+ oxidoreductase | NAD + (S)-3-Hydroxyhexadecanoyl-CoA <-> H+ + NADH + 3-Oxopalmitoyl-CoA | cytosol | 1.1.1.35 | BJKHBEAE_00963 or BJKHBEAE_03119 or BJKHBEAE_04011 | -
rxn03243_c0: Decanoyl-CoA:acetyl-CoA C-acyltransferase | Acetyl-CoA + Decanoyl-CoA <-> CoA + 3-Oxododecanoyl-CoA | cytosol | 2.3.1.16, 2.3.1.9 | BJKHBEAE_00895 or BJKHBEAE_00962 or BJKHBEAE_01083 or BJKHBEAE_03118 or BJKHBEAE_04013 | -
rxn03242_c0: (S)-3-Hydroxydodecanoyl-CoA:NAD+ oxidoreductase | NAD + (S)-3-Hydroxydodecanoyl-CoA <-> H+ + NADH + 3-Oxododecanoyl-CoA | cytosol | 1.1.1.35 | BJKHBEAE_00963 or BJKHBEAE_03119 or BJKHBEAE_04011 | -
rxn03248_c0: Hexanoyl-CoA:acetyl-CoA C-acyltransferase | Acetyl-CoA + Hexanoyl-CoA <-> CoA + 3-Oxooctanoyl-CoA | cytosol | 2.3.1.16, 2.3.1.9 | BJKHBEAE_00895 or BJKHBEAE_00962 or BJKHBEAE_01083 or BJKHBEAE_03118 or BJKHBEAE_04013 | -
rxn03246_c0: (S)-Hydroxyoctanoyl-CoA:NAD+ oxidoreductase | NAD + (S)-Hydroxyoctanoyl-CoA <-> H+ + NADH + 3-Oxooctanoyl-CoA | cytosol | 1.1.1.35 | BJKHBEAE_00963 or BJKHBEAE_03119 or BJKHBEAE_04011 | -
rxn03796_c0: rxn03796 | CoA + Benzoyl acetyl-CoA <-> H+ + Acetyl-CoA + Benzoyl-CoA | cytosol | 2.3.1.16, 2.3.1.9 | BJKHBEAE_00895 or BJKHBEAE_00962 or BJKHBEAE_01083 or BJKHBEAE_03118 or BJKHBEAE_04013 | -
rxn05831_c0: Acyl-CoA:acetyl-CoA C-acyltransferase | Acetyl-CoA + Acyl-CoA <-> CoA + 3-Oxoacyl-CoA | cytosol | 2.3.1.16, 2.3.1.9 | BJKHBEAE_00895 or BJKHBEAE_00962 or BJKHBEAE_01083 or BJKHBEAE_03118 or BJKHBEAE_04013 | -
rxn06037_c0: (3S)-3-Hydroxyacyl-CoA:NAD+ oxidoreductase | NAD + (S)-3-Hydroxyacyl-CoA <-> H+ + NADH + 3-Oxoacyl-CoA | cytosol | 1.1.1.35 | BJKHBEAE_00963 or BJKHBEAE_03119 or BJKHBEAE_04011 | -
rxn05938_c0: pyruvate ferredoxin oxidoreductase | H+ + CO2 + Acetyl-CoA + 2 Reducedferredoxin <-> Pyruvate + CoA + 2 Oxidizedferredoxin | cytosol | 1.2.7.1 | - | -
rxn06510_c0: Lauroyl-CoA:acetyl-CoA C-acyltransferase | Acetyl-CoA + Lauroyl-CoA <-> CoA + 3-Oxotetradecanoyl-CoA | cytosol | 2.3.1.16, 2.3.1.9 | BJKHBEAE_00895 or BJKHBEAE_00962 or BJKHBEAE_01083 or BJKHBEAE_03118 or BJKHBEAE_04013 | -
rxn06777_c0: (S)-3-Hydroxytetradecanoyl-CoA:NAD+ oxidoreductase | H+ + NADH + 3-Oxotetradecanoyl-CoA -> NAD + (S)-3-Hydroxytetradecanoyl-CoA | cytosol | 1.1.1.35 | BJKHBEAE_00963 or BJKHBEAE_03119 or BJKHBEAE_04011 | -
rxn07681_c0: rxn07681 | Acetyl-CoA + OPC6-CoA <-> CoA + 3-Oxo-OPC8-CoA | cytosol | 2.3.1.16, 2.3.1.9 | BJKHBEAE_00895 or BJKHBEAE_00962 or BJKHBEAE_01083 or BJKHBEAE_03118 or BJKHBEAE_04013 | -
rxn07680_c0: rxn07680 | NAD + 3-Hydroxy-OPC8-CoA <-> H+ + NADH + 3-Oxo-OPC8-CoA | cytosol | 1.1.1.35 | BJKHBEAE_00963 or BJKHBEAE_03119 or BJKHBEAE_04011 | -
rxn07685_c0: rxn07685 | Acetyl-CoA + OPC4-CoA <-> CoA + 3-Oxo-OPC6-CoA | cytosol | 2.3.1.16, 2.3.1.9 | BJKHBEAE_00895 or BJKHBEAE_00962 or BJKHBEAE_01083 or BJKHBEAE_03118 or BJKHBEAE_04013 | -
rxn07684_c0: rxn07684 | NAD + 3-Hydroxy-OPC6-CoA <-> H+ + NADH + 3-Oxo-OPC6-CoA | cytosol | 1.1.1.35 | BJKHBEAE_00963 or BJKHBEAE_03119 or BJKHBEAE_04011 | -
rxn07689_c0: rxn07689 | Acetyl-CoA + (+)-7-Isojasmonic acid CoA <-> CoA + 3-Oxo-OPC4-CoA | cytosol | 2.3.1.16, 2.3.1.9 | BJKHBEAE_00895 or BJKHBEAE_00962 or BJKHBEAE_01083 or BJKHBEAE_03118 or BJKHBEAE_04013 | -
rxn07688_c0: rxn07688 | NAD + 3-Hydroxy-OPC4-CoA <-> H+ + NADH + 3-Oxo-OPC4-CoA | cytosol | 1.1.1.35 | BJKHBEAE_00963 or BJKHBEAE_03119 or BJKHBEAE_04011 | -
rxn07727_c0: rxn07727 | Acetyl-CoA + (4Z,7Z,10Z,13Z,16Z,19Z)-Docosahexaenoyl-CoA <-> CoA + (6Z,9Z,12Z,15Z,18Z,21Z)-3-Oxotetracosahexa-6,9,12,15,18,21-enoyl-CoA | cytosol | 2.3.1.16, 2.3.1.9 | BJKHBEAE_00895 or BJKHBEAE_00962 or BJKHBEAE_01083 or BJKHBEAE_03118 or BJKHBEAE_04013 | -
rxn07743_c0: rxn07743 | Acetyl-CoA + (4Z,7Z,10Z,13Z,16Z)-Docosapentaenoyl-CoA <-> CoA + (6Z,9Z,12Z,15Z,18Z)-3-Oxotetracosapenta-6,9,12,15,18-enoyl-CoA | cytosol | 2.3.1.16, 2.3.1.9 | BJKHBEAE_00895 or BJKHBEAE_00962 or BJKHBEAE_01083 or BJKHBEAE_03118 or BJKHBEAE_04013 | -
rxn07880_c0: 7-methyl-3-oxo-6-octenoyl-CoA:acetyl-CoA C-acyltransferase | CoA + 7-Methyl-3-oxo-6-octenoyl-CoA <-> Acetyl-CoA + 5-Methylhex-4-enoyl-CoA | cytosol | 2.3.1.16, 2.3.1.9 | BJKHBEAE_00895 or BJKHBEAE_00962 or BJKHBEAE_01083 or BJKHBEAE_03118 or BJKHBEAE_04013 | -
rxn07884_c0: 3-methylcrotonyl-CoA:acetyl-CoA C-acyltransferase | CoA + 5-Methyl-3-oxo-4-hexenoyl-CoA <-> H+ + Acetyl-CoA + Dimethylacryloyl-CoA | cytosol | 2.3.1.16, 2.3.1.9 | BJKHBEAE_00895 or BJKHBEAE_00962 or BJKHBEAE_01083 or BJKHBEAE_03118 or BJKHBEAE_04013 | -
rxn01236_c0: ATP:butanoate 1-phosphotransferase | ATP + Butyrate <-> ADP + Butanoylphosphate | cytosol | 2.7.2.7, 2.7.2.1, 2.7.2.15, 2.7.2.14 | BJKHBEAE_01246 or BJKHBEAE_01247 | -
rxn02167_c0: (S)-3-Hydroxybutanoyl-CoA hydro-lyase | (S)-3-Hydroxybutyryl-CoA <-> H2O + Crotonyl-CoA | cytosol | 4.2.1.55 | BJKHBEAE_04003 | -
rxn02168_c0: (3R)-3-Hydroxybutanoyl-CoA hydro-lyase | (R)-3-Hydroxybutanoyl-CoA <-> H2O + Crotonyl-CoA | cytosol | 4.2.1.55 | BJKHBEAE_04003 | -
rxn03874_c0: rxn03874 | H2O + H+ + Crotonyl-CoA <-> 3-Hydroxybutanoyl-CoA | cytosol | 4.2.1.55 | BJKHBEAE_04003 | -
rxn02812_c0: ATP:branched-chain-fatty-acid 1-phosphotransferase | H+ + ATP + Isobutyrate <-> ADP + 2-Methylpropionyl phosphate | cytosol | 2.7.2.7, 2.7.2.1, 2.7.2.15, 2.7.2.14 | BJKHBEAE_01246 or BJKHBEAE_01247 | -
rxn03287_c0: 3alpha,7alpha,24-trihydroxy-5beta-cholestanoyl-CoA:NAD+ oxidoreductase | NAD + 3alpha,7alpha,24-Trihydroxy-5beta-cholestanoyl-CoA <-> H+ + NADH + 3alpha,7alpha-Dihydroxy-5beta-24-oxocholestanoyl-CoA | cytosol | 1.1.1.35 | BJKHBEAE_00963 or BJKHBEAE_03119 or BJKHBEAE_04011 | -
rxn03288_c0: acetyl-CoA C-acyltransferase, putative / 3-ketoacyl-CoA thiolase, putative | CoA + 3alpha,7alpha-Dihydroxy-5beta-24-oxocholestanoyl-CoA -> Propionyl-CoA + Chenodeoxyglycocholoyl-CoA | cytosol | 2.3.1.16, 2.3.1.9 | BJKHBEAE_00895 or BJKHBEAE_00962 or BJKHBEAE_01083 or BJKHBEAE_03118 or BJKHBEAE_04013 | -
rxn03289_c0: 3alpha,7alpha,12alpha,24-tetrahydroxy-5beta-cholestanoyl-CoA:NAD+ oxidoreductase | NAD + 3alpha,7alpha,12alpha,24-Tetrahydroxy-5beta-cholestanoyl-CoA <-> H+ + NADH + 3alpha,7alpha,12alpha-Trihydroxy-5beta-24-oxocholestanoyl-CoA | cytosol | 1.1.1.35 | BJKHBEAE_00963 or BJKHBEAE_03119 or BJKHBEAE_04011 | -
rxn15495_c0: 3alpha,7alpha,12alpha,24-tetrahydroxy-5beta-cholestanoyl-CoA:NAD+ oxidoreductase | NAD + (24R,25R)-3alpha,7alpha,12alpha,24-Tetrahydroxy-5beta-cholestan-26- oyl-CoA <-> H+ + NADH + 3alpha,7alpha,12alpha-Trihydroxy-5beta-24-oxocholestanoyl-CoA | cytosol | 1.1.1.35 | BJKHBEAE_00963 or BJKHBEAE_03119 or BJKHBEAE_04011 | -
rxn03860_c0: (3S)-3-Hydroxyacyl-CoA:NAD+ oxidoreductase | NAD + (Hydroxymethylphenyl)succinyl-CoA <-> H+ + NADH + Benzoylsuccinyl-CoA | cytosol | 1.1.1.35 | BJKHBEAE_00963 or BJKHBEAE_03119 or BJKHBEAE_04011 | -
rxn04750_c0: (S)-3-hydroxyacyl-CoA:NAD+ oxidoreductase | H+ + NADH + 3-Oxoadipyl-CoA -> NAD + (3S)-3-Hydroxyadipyl-CoA | cytosol | 1.1.1.35 | BJKHBEAE_00963 or BJKHBEAE_03119 or BJKHBEAE_04011 | -
rxn07883_c0: 3-hydroxy-5-methylhex-4-enoyl-CoA:NAD+ oxidoreductase | NAD + 3-Hydroxy-5-methylhex-4-enoyl-CoA <-> H+ + NADH + 5-Methyl-3-oxo-4-hexenoyl-CoA | cytosol | 1.1.1.35 | BJKHBEAE_00963 or BJKHBEAE_03119 or BJKHBEAE_04011 | -
rxn08700_c0: 3-hydroxyacyl-CoA dehydrogenase (3-oxooctadecanoyl-CoA) | NAD + (S)-3-Hydroxyoctadecanoyl-CoA -> H+ + NADH + 3-Oxostearoyl-CoA | cytosol | 1.1.1.35 | BJKHBEAE_00963 or BJKHBEAE_03119 or BJKHBEAE_04011 | -
rxn08767_c0: 3-ketoacyl-CoA thiolase | CoA + 3-Oxostearoyl-CoA -> H+ + Acetyl-CoA + Palmitoyl-CoA | cytosol | 2.3.1.16, 2.3.1.9 | BJKHBEAE_00895 or BJKHBEAE_00962 or BJKHBEAE_01083 or BJKHBEAE_03118 or BJKHBEAE_04013 | -
rxn15510_c0: 3-Hydroxy-2-methylpropanoate:NAD+ oxidoreductase | NAD + (2R)-3-hydroxy-2-methylpropanoate <-> H+ + NADH + (2S)-2-methyl-3-oxopropanoate | cytosol | 1.1.1.35 | BJKHBEAE_00963 or BJKHBEAE_03119 or BJKHBEAE_04011 | -